A KEGG organism pathway
Organism: Streptococcus pyogenes MGAS6180 (serotype M28) (Prokaryotes > Bacteria > Bacilli > Streptococcus)
Derived from the reference map by orthology, which does not show that the pathway is active here.

Reaction sequence 1
(1) L-Serine <=> O-Acetyl-L-serine. L-Serine + Acetyl-CoA <=> O-Acetyl-L-serine + CoA (R00586, EC 2.3.1.30). Catalysed by serine O-acetyltransferase: cysE (M28_Spy1646).
(2) O-Acetyl-L-serine + Hydrogen sulfide => L-Cysteine. O-Acetyl-L-serine + Hydrogen sulfide <=> L-Cysteine + Acetate (R00897, EC 2.5.1.47). Catalysed by cysteine synthase: cysM (M28_Spy1370).

Reaction sequence 2 (genes listed for only part of it)
(1) L-Methionine => S-Adenosyl-L-methionine. Orthophosphate + Diphosphate + S-Adenosyl-L-methionine <=> ATP + L-Methionine + H2O (R00177, EC 2.5.1.6). Catalysed by S-adenosylmethionine synthetase: metK1 (M28_Spy0433), metK2 (M28_Spy1100).
(2) S-Adenosyl-L-methionine => S-Adenosyl-L-homocysteine. Reaction R10404. No gene is listed for this step.
(3) S-Adenosyl-L-homocysteine => S-Ribosyl-L-homocysteine. S-Adenosyl-L-homocysteine + H2O <=> S-Ribosyl-L-homocysteine + Adenine (R00194, EC 3.2.2.9). Catalysed by adenosylhomocysteine nucleosidase: pfs (M28_Spy0354).
(4) S-Ribosyl-L-homocysteine => L-Homocysteine. S-Ribosyl-L-homocysteine <=> (S)-4,5-Dihydroxypentane-2,3-dione + L-Homocysteine (R01291, EC 4.4.1.21). Catalysed by S-ribosylhomocysteine lyase: luxS (M28_Spy1390).
(5) L-Homocysteine => L-Cystathionine. Reaction R10305. No gene is listed for this step.
(6) L-Cystathionine <=> L-Cysteine. Reaction R01001. No gene is listed for this step.

Further reactions
- 5'-Methylthioadenosine => 5-Methylthio-D-ribose. 5'-Methylthioadenosine + H2O <=> Adenine + 5-Methylthio-D-ribose (R01401, EC 3.2.2.9). Catalysed by adenosylhomocysteine nucleosidase: pfs.
- L-Cystathionine => L-Homocysteine. L-Cystathionine + H2O <=> L-Homocysteine + Ammonia + Pyruvate (R01286, EC 4.4.1.13). Catalysed by cysteine-S-conjugate beta-lyase: metB (M28_Spy0144).
- S-Adenosyl-L-methionine => S-Adenosyl-L-homocysteine. S-Adenosyl-L-methionine + DNA cytosine <=> S-Adenosyl-L-homocysteine + 5-Methylcytosine in DNA (R04858, EC 2.1.1.37). Catalysed by DNA (cytosine-5)-methyltransferase 1: M28_Spy0774.
- 2-Oxobutanoate <=> (S)-2-Aminobutanoate. (S)-2-Aminobutanoate + 2-Oxoglutarate <=> 2-Oxobutanoate + L-Glutamate (R10991, EC 2.6.1.42). Catalysed by branched-chain amino acid aminotransferase: bcaT (M28_Spy0693).
- L-Cysteine <=> Pyruvate. L-Cysteine + H2O <=> Hydrogen sulfide + Pyruvate + Ammonia (R00782, EC 4.4.1.13). Catalysed by cysteine-S-conjugate beta-lyase: metB.
- Mercaptopyruvate => 3-Mercaptolactate. 3-Mercaptolactate + NAD+ <=> Mercaptopyruvate + NADH + H+ (R03104, EC 1.1.1.27). Catalysed by L-lactate dehydrogenase: ldh (M28_Spy0847).
- L-Cystine => Thiocysteine. L-Cystine + H2O <=> Pyruvate + Ammonia + Thiocysteine (R02408, EC 4.4.1.13). Catalysed by cysteine-S-conjugate beta-lyase: metB.
- L-Serine => Dehydroalanine. L-Serine <=> Dehydroalanine + H2O (R00590, EC 4.3.1.17). Catalysed by L-serine dehydratase: sdhB (M28_Spy1873), sdhA (M28_Spy1874).
- O-Phospho-L-serine => L-Cysteine. O-Phospho-L-serine + Hydrogen sulfide <=> L-Cysteine + Orthophosphate (R07274, EC 2.5.1.47). Catalysed by cysteine synthase: cysM.
- L-Methionine S-oxide => L-Methionine. L-Methionine + Thioredoxin disulfide + H2O <=> L-Methionine S-oxide + Thioredoxin (R02025, EC 1.8.4.14). Catalysed by L-methionine (R)-S-oxide reductase: M28_Spy1106.

Name of this pathway: Cysteine and methionine metabolism - Streptococcus pyogenes MGAS6180 (serotype M28)
KEGG pathway spb00270
Class: Metabolism > Amino acid metabolism

Modules complete in this genome
- Cysteine biosynthesis, serine => cysteine (M00021)
